crotonyl-CoA/ethylmalonyl-CoA/hydroxybutyryl-CoA cycle (engineered) in an organism or community that the file does not name
Subsystem of Mergem of draft translated to metanetx (mergem v1.1.0) (natJimenez/eukaryo_methods), a genome-scale metabolic model of an organism or community that the file does not name. It holds 4 reactions and 9 genes.
The model file names no subsystems; reactions are grouped by the subsystem or pathway that their identifiers have in BiGG, VMH, KEGG or MetaCyc, so a group may be only a fragment of its pathway.

- acetyl-CoA + H2O + glyoxylate => H+ + (S)-malate + CoA in the cytosol. malate synthase, encoded by gp_EGW__ZERO____NINE____THREE____SIX____FOUR______FOUR____SIX______ONE__.
- (R)-methylmalonyl-CoA <=> succinyl-CoA in the cytosol. methylmalonyl-CoA mutase, encoded by gp_EGW__ZERO____THREE____ZERO____NINE____TWO______FOUR____SIX______ONE__.
- propanoyl-CoA + oxygen => acryloyl-CoA + hydrogen peroxide in the cytosol. propionyl-CoA oxidase, encoded by gp_EGV__NINE____ONE____FIVE____NINE____NINE______FOUR____SIX______ONE__ or gp_EGW__ZERO____ZERO____EIGHT____TWO____EIGHT______FOUR____SIX______ONE__ or gp_EGW__ZERO____ZERO____EIGHT____TWO____THREE______FOUR____SIX______ONE__ or gp_EGW__ONE____ONE____TWO____ZERO____TWO______FOUR____SIX______ONE__ or gp_EGW__ZERO____FOUR____SIX____SEVEN____THREE______FOUR____SIX______ONE__ or gp_EGW__ZERO____FOUR____NINE____SIX____FOUR______FOUR____SIX______ONE__.
- (2S)-ethylmalonyl-CoA => (2R)-ethylmalonyl-CoA in the cytosol. ethylmalonyl-CoA epimerase, encoded by gp_EGW__ZERO____ZERO____THREE____THREE____ZERO______FOUR____SIX______ONE__.